AGORA2 Escherichia coli 541 1: Butanoate metabolism
Organism: Escherichia coli 541 1
11 reactions and 11 genes.

reaction | equation | compartment | EC | gene rule | PMID
2HYDOGDH: 2-hydroxyglutarate dehydrogenase | 2-Oxoglutarate + H+ + NADH <=> 2-hydroxyglutarate + NAD+ | cytosol | 1.1.99.2 | WP_001341841.1 | -
3HBCOAE: (S)-3-Hydroxybutanoyl-coa[c] 3-epimerase | (S)-3-hydroxybutanoyl-CoA(4-) <=> (R)-3-hydroxybutanoyl-CoA(4-) | cytosol | 5.1.2.3 | (EC5411_RS02645 or EC5411_RS23710) or (EC5411_RS02645 or EC5411_RS23710) | -
ACACCTr: Acetyl-CoA:acetoacetyl-CoA transferase, reversible | Acetoacetyl-CoA + Acetate <=> Acetoacetate + Acetyl-CoA | cytosol | 2.8.3.8 | EC5411_RS05780 and EC5411_RS05780 | -
BDH: (R)-3-Hydroxybutanoate:NAD+ oxidoreductase | (R)-3-hydroxybutyrate + NAD+ <=> Acetoacetate + H+ + NADH | cytosol | 1.1.1.30 | EC5411_RS21035 | -
BUTCTr: Acetyl-CoA:butyrate-CoA transferase, reversible | Acetate + Butanoyl-CoA <=> Acetyl-CoA + Butyrate | cytosol | 2.8.3.8 | EC5411_RS05780 and EC5411_RS05780 | -
GLUTCOADH2: glutaryl-CoA dehydrogenase | FAD + glutaryl-CoA(5-) + H+ => crotonoyl-CoA(4-) + CO2 + FADH2 | cytosol | 1.3.8.6 | - | -
ACOAD1: acyl-CoA dehydrogenase (butanoyl-CoA) | crotonoyl-CoA(4-) + H+ + NADH <=> Butanoyl-CoA + NAD+ | cytosol | 1.3.8.1 | EC5411_RS17735 | -
HMGL: Hydroxymethylglutaryl-CoA lyase | Hydroxymethylglutaryl-CoA => Acetoacetate + Acetyl-CoA | cytosol | 4.1.3.4 | WP_000102863.1 or EC5411_RS08800 | -
MALDDH: malate decarboxylating oxidoreductase (decarboxylating) | D-Malate + NAD+ => CO2 + NADH + Pyruvate | cytosol | 1.1.1.83 | EC5411_RS05255 and EC5411_RS05255 | -
SSALxr: succinate-semialdehyde dehydrogenase (NAD), reversible | H2O + NAD+ + Succinic semialdehyde <=> 2 H+ + NADH + Succinate | cytosol | 1.2.1.16, 1.2.1.24 | EC5411_RS06500 | -
SSALyr: succinate-semialdehyde dehydrogenase (NADP), reversible | H2O + NADP+ + Succinic semialdehyde <=> 2 H+ + NADPH + Succinate | cytosol | 1.2.1.16 | EC5411_RS21495 | -

Genes: WP_001341841.1, EC5411_RS02645, EC5411_RS23710, EC5411_RS05780, EC5411_RS17735, EC5411_RS21035, WP_000102863.1, EC5411_RS08800, EC5411_RS05255, EC5411_RS06500, EC5411_RS21495